Glycolysis / Gluconeogenesis in an organism or community that the file does not name
Subsystem of P_merdae (behzadk/ParaGEM), a genome-scale metabolic model of an organism or community that the file does not name. It holds 18 reactions and 29 genes.
The model file names no subsystems; reactions are grouped by the subsystem or pathway that their identifiers have in BiGG, VMH, KEGG or MetaCyc, so a group may be only a fragment of its pathway.

1. Alcohol dehydrogenase (ethanol, NADP), EC 1.1.1.1, 1.1.1.184, 1.1.1.2
   Ethanol + Nicotinamide adenine dinucleotide phosphate <=> Acetaldehyde + H+ + Nicotinamide adenine dinucleotide phosphate - reduced  (cytosol)
   Genes: EDN84771_1

2. Enolase, EC 4.2.1.11
   D-Glycerate 2-phosphate <=> H2O + Phosphoenolpyruvate  (cytosol)
   Genes: EDN84908_1

3. Pyruvate kinase, EC 2.7.1.40
   ADP + H+ + Phosphoenolpyruvate => ATP + Pyruvate  (cytosol)
   Genes: EDN85335_1

4. Glycine-cleavage complex, EC 1.8.1.4
   Nicotinamide adenine dinucleotide + Dihydrolipolprotein => H+ + Nicotinamide adenine dinucleotide - reduced + Lipoylprotein  (cytosol)
   Genes: EDN85622_1 or EDN86509_1

5. Phosphoglycerate mutase, EC 5.4.2.12
   D-Glycerate 2-phosphate <=> 3-Phospho-D-glycerate  (cytosol)
   Genes: EDN84343_1 or EDN85309_1 or EDN85816_1 or EDN85964_1 or EDN88080_1

6. Phosphoglycerate kinase, EC 2.7.2.3
   3-Phospho-D-glycerate + ATP <=> 3-Phospho-D-glyceroyl phosphate + ADP  (cytosol)
   Genes: EDN86086_1

7. Glyceraldehyde-3-phosphate dehydrogenase, EC 1.2.1.59
   Glyceraldehyde 3-phosphate + Nicotinamide adenine dinucleotide + Phosphate <=> 3-Phospho-D-glyceroyl phosphate + H+ + Nicotinamide adenine dinucleotide - reduced  (cytosol)
   Genes: EDN84520_1

8. Fructose-bisphosphate aldolase, EC 4.1.2.13
   D-Fructose 1,6-bisphosphate <=> Dihydroxyacetone phosphate + Glyceraldehyde 3-phosphate  (cytosol)
   Genes: EDN84344_1 or EDN84476_1 or EDN86613_1 Closed in the default model.

9. Triose-phosphate isomerase, EC 5.3.1.1
   Dihydroxyacetone phosphate <=> Glyceraldehyde 3-phosphate  (cytosol)
   Genes: EDN85473_1 or EDN86086_1

10. Fructose-bisphosphatase, EC 3.1.3.11
   D-Fructose 1,6-bisphosphate + H2O => D-Fructose 6-phosphate + Phosphate  (cytosol)
   Genes: EDN85822_1 or EDN86913_1

11. Phosphofructokinase, EC 2.7.1.11
   ATP + D-Fructose 6-phosphate => ADP + D-Fructose 1,6-bisphosphate + H+  (cytosol)
   Genes: EDN84340_1 or EDN85726_1 or EDN87067_1

12. Phosphofructokinase (ppi-dependent, EC 2.7.1.90
   D-Fructose 6-phosphate + Diphosphate => D-Fructose 1,6-bisphosphate + H+ + Phosphate  (cytosol)
   Genes: EDN84409_1

13. Glucose-6-phosphate isomerase, EC 5.3.1.9
   D-Glucose 6-phosphate <=> D-Fructose 6-phosphate  (cytosol)
   Genes: EDN85885_1

14. Glucose-6-phosphate phosphatase, EC 3.1.3.9
   D-Glucose 6-phosphate + H2O => D-Glucose + Phosphate  (cytosol)
   Genes: EDN86133_1

15. Hexokinase (D-glucose:ATP), EC 2.7.1.2
   ATP + D-Glucose => ADP + D-Glucose 6-phosphate + H+  (cytosol)
   Genes: EDN87041_1

16. Glycogen phosphorylase
   Glycogen + Phosphate => D-Glucose 1-phosphate  (cytosol)
   Genes: EDN87644_1 or EDN87838_1

17. Glucose-1-phosphate adenylyltransferase, EC 2.7.7.27
   ATP + D-Glucose 1-phosphate + H+ => ADPglucose + Diphosphate  (cytosol)

18. Glycogen synthase (ADPGlc), EC 2.4.1.21
   ADPglucose => ADP + Glycogen + H+  (cytosol)
   Genes: EDN86346_1 or EDN87842_1